Lactobacillus saerimneri DSM 16049 (Tjmoutinho/Lactobacillus): Folate biosynthesis
Organism: Ligilactobacillus saerimneri DSM 16049
8 reactions and 3 genes.
The model file names no subsystems; reactions are grouped by the subsystem or pathway that their identifiers have in BiGG, VMH, KEGG or MetaCyc, so a group may be only a fragment of its pathway.

1. 5,6,7,8-tetrahydrobiopterin:NAD+ oxidoreductase, EC 1.5.1.34, 1.6.99.7
   NADH + H+ + Dihydrobiopterin <-> NAD + Tetrahydrobiopterin  (cytosol)
   Genes: 1122153_._4_._peg_._299

2. 5,6,7,8-tetrahydrobiopterin:NADP+ oxidoreductase, EC 1.5.1.34
   NADPH + H+ + Dihydrobiopterin <-> NADP + Tetrahydrobiopterin  (cytosol)
   Genes: 1122153_._4_._peg_._299

3. GTP 8,9-hydrolase, EC 3.5.4.16
   H2O + GTP -> Formamidopyrimidine nucleoside triphosphate  (cytosol)
   Genes: 1122153_._4_._peg_._1085

4. formamidopyrimidine nucleoside triphosphate amidohydrolase, EC 3.5.4.16
   H2O + Formamidopyrimidine nucleoside triphosphate <-> Formate + H+ + 2,5-Diaminopyrimidine nucleoside triphosphate  (cytosol)
   Genes: 1122153_._4_._peg_._1085

5. 2,5-Diaminopyrimidine nucleoside triphosphate mutase, EC 3.5.4.16
   2,5-Diaminopyrimidine nucleoside triphosphate <-> 2,5-Diamino-6-(5'-triphosphoryl-3',4'-trihydroxy-2'-oxopentyl)- amino-4-oxopyrimidine  (cytosol)
   Genes: 1122153_._4_._peg_._1085

6. 2-Amino-4-hydroxy-6-(erythro-1,2,3-trihydroxypropyl) dihydropteridine triphosphate hydrolase, EC 3.5.4.16
   2,5-Diamino-6-(5'-triphosphoryl-3',4'-trihydroxy-2'-oxopentyl)- amino-4-oxopyrimidine -> H2O + 7,8-Dihydroneopterin 3'-triphosphate  (cytosol)
   Genes: 1122153_._4_._peg_._1085

7. 7,8-dihydropteroate:L-glutamate ligase (ADP-forming), EC 6.3.2.12, 6.3.2.17
   ATP + L-Glutamate + Dihydropteroate -> ADP + Phosphate + H+ + Dihydrofolate  (cytosol)
   Genes: 1122153_._4_._peg_._507 and 1122153_._4_._peg_._507

8. Tetrahydrofolate:L-glutamate gamma-ligase (ADP-forming), EC 6.3.2.17
   ATP + L-Glutamate + Tetrahydrofolate -> ADP + Phosphate + H+ + THF-L-glutamate  (cytosol)
   Genes: 1122153_._4_._peg_._507 and 1122153_._4_._peg_._507